Metabolic pathways - Enterobacter sp. DSM 30060 (part 4 of 10)
KEGG pathway ens01100
Organism: Enterobacter sp. DSM 30060 (Prokaryotes > Bacteria > Enterobacteria > Enterobacter)
Projected from a reference pathway through KEGG orthologs, so not all of it need apply to this organism.

[NAD biosynthesis, aspartate => quinolinate => NAD (module M00115, complete in this genome)]
3. Quinolinate <=> Nicotinate D-ribonucleotide. Nicotinate D-ribonucleotide + Diphosphate + CO2 <=> Quinolinate + 5-Phospho-alpha-D-ribose 1-diphosphate (R03348, EC 2.4.2.19). Catalysed by nicotinate-nucleotide pyrophosphorylase (carboxylating): nadC (HWQ15_12175).
4. Nicotinate D-ribonucleotide <=> Deamino-NAD+. ATP + Nicotinate D-ribonucleotide <=> Diphosphate + Deamino-NAD+ (R03005, EC 2.7.7.1, 2.7.7.18). Catalysed by nicotinate-nucleotide adenylyltransferase: nadD (HWQ15_14570); HTH-type transcriptional regulator, transcriptional repressor of NAD biosynthesis genes: nadR (HWQ15_11675).
5. Deamino-NAD+ <=> NAD+. ATP + Deamino-NAD+ + Ammonia <=> AMP + Diphosphate + NAD+ (R00189, EC 6.3.1.5). Catalysed by NAD+ synthase: nadE (HWQ15_17190).

[Pyridoxal phosphate biosynthesis, erythrose-4P => pyridoxal-P (module M00124, complete in this genome)]
1. D-Erythrose 4-phosphate <=> 4-Phospho-D-erythronate. D-Erythrose 4-phosphate + NAD+ + H2O <=> 4-Phospho-D-erythronate + NADH + H+ (R01825, EC 1.2.1.72). Catalysed by D-erythrose 4-phosphate dehydrogenase: epd (HWQ15_04000).
2. 4-Phospho-D-erythronate <=> 2-Oxo-3-hydroxy-4-phosphobutanoate. 4-Phospho-D-erythronate + NAD+ <=> 2-Oxo-3-hydroxy-4-phosphobutanoate + NADH + H+ (R04210, EC 1.1.1.290). Catalysed by erythronate-4-phosphate dehydrogenase: pdxB (HWQ15_01070).
3. 2-Oxo-3-hydroxy-4-phosphobutanoate <=> O-Phospho-4-hydroxy-L-threonine. O-Phospho-4-hydroxy-L-threonine + 2-Oxoglutarate <=> 2-Oxo-3-hydroxy-4-phosphobutanoate + L-Glutamate (R05085, EC 2.6.1.52). Catalysed by phosphoserine aminotransferase: serC (HWQ15_15925).
4. O-Phospho-4-hydroxy-L-threonine <=> 2-Amino-3-oxo-4-phosphonooxybutyrate. O-Phospho-4-hydroxy-L-threonine + NAD+ <=> 2-Amino-3-oxo-4-phosphonooxybutyrate + NADH + H+ (R05681, EC 1.1.1.262). Catalysed by 4-hydroxythreonine-4-phosphate dehydrogenase: pdxA (HWQ15_11905).
5. 2-Amino-3-oxo-4-phosphonooxybutyrate <=> 3-Amino-2-oxopropyl phosphate. 2-Amino-3-oxo-4-phosphonooxybutyrate <=> 3-Amino-2-oxopropyl phosphate + CO2 (R07406, EC 1.1.1.262). Catalysed by 4-hydroxythreonine-4-phosphate dehydrogenase: pdxA.
6. 3-Amino-2-oxopropyl phosphate <=> Pyridoxine phosphate. 3-Amino-2-oxopropyl phosphate + 1-Deoxy-D-xylulose 5-phosphate <=> Pyridoxine phosphate + Orthophosphate + 2 H2O (R05838, EC 2.6.99.2). Catalysed by pyridoxine 5-phosphate synthase: pdxJ (HWQ15_02250).
7. Pyridoxine phosphate <=> Pyridoxal phosphate. Pyridoxine phosphate + Oxygen <=> Hydrogen peroxide + Pyridoxal phosphate (R00278, EC 1.4.3.5). Catalysed by pyridoxamine 5'-phosphate oxidase: pdxH (HWQ15_17900).

[UDP-MurNAc biosynthesis, Fru-6P => UDP-MurNAc (module M00995, complete in this genome)]
1. D-Fructose 6-phosphate <=> D-Glucosamine 6-phosphate. L-Glutamine + D-Fructose 6-phosphate <=> L-Glutamate + D-Glucosamine 6-phosphate (R00768, EC 2.6.1.16). Catalysed by glutamine---fructose-6-phosphate transaminase (isomerizing): glmS (HWQ15_08095).
2. D-Glucosamine 6-phosphate <=> alpha-D-Glucosamine 1-phosphate. alpha-D-Glucosamine 1-phosphate <=> D-Glucosamine 6-phosphate (R02060, EC 5.4.2.10). Catalysed by phosphoglucosamine mutase: glmM (HWQ15_05255).
3. alpha-D-Glucosamine 1-phosphate <=> N-Acetyl-alpha-D-glucosamine 1-phosphate. Acetyl-CoA + alpha-D-Glucosamine 1-phosphate <=> CoA + N-Acetyl-alpha-D-glucosamine 1-phosphate (R05332, EC 2.3.1.157). Catalysed by bifunctional UDP-N-acetylglucosamine pyrophosphorylase / glucosamine-1-phosphate N-acetyltransferase: glmU (HWQ15_08090).
4. N-Acetyl-alpha-D-glucosamine 1-phosphate <=> UDP-N-acetyl-alpha-D-glucosamine. UTP + N-Acetyl-alpha-D-glucosamine 1-phosphate <=> Diphosphate + UDP-N-acetyl-alpha-D-glucosamine (R00416, EC 2.7.7.23). Catalysed by bifunctional UDP-N-acetylglucosamine pyrophosphorylase / glucosamine-1-phosphate N-acetyltransferase: glmU.
5. UDP-N-acetyl-alpha-D-glucosamine <=> UDP-N-acetyl-3-(1-carboxyvinyl)-D-glucosamine. Phosphoenolpyruvate + UDP-N-acetyl-alpha-D-glucosamine <=> UDP-N-acetyl-3-(1-carboxyvinyl)-D-glucosamine + Orthophosphate (R00660, EC 2.5.1.7). Catalysed by UDP-N-acetylglucosamine 1-carboxyvinyltransferase: murA (HWQ15_05330).
6. UDP-N-acetyl-3-(1-carboxyvinyl)-D-glucosamine <=> UDP-N-acetylmuramate. UDP-N-acetylmuramate + NAD+ <=> UDP-N-acetyl-3-(1-carboxyvinyl)-D-glucosamine + NADH + H+ (R03191, EC 1.3.1.98). Catalysed by UDP-N-acetylmuramate dehydrogenase: murB (HWQ15_07070). Alternatively: UDP-N-acetylmuramate + NADP+ <=> UDP-N-acetyl-3-(1-carboxyvinyl)-D-glucosamine + NADPH + H+ (R03192, EC 1.3.1.98). Catalysed by UDP-N-acetylmuramate dehydrogenase: murB.

[Tryptophan biosynthesis, chorismate => tryptophan (module M00023, complete in this genome)]
1. Chorismate <=> Anthranilate. Chorismate + Ammonia <=> Anthranilate + Pyruvate + H2O (R00985, EC 4.1.3.27). Catalysed by anthranilate synthase component I: HWQ15_20920; anthranilate synthase/phosphoribosyltransferase: trpD (HWQ15_20925). Alternatively: Chorismate + L-Glutamine <=> Anthranilate + Pyruvate + L-Glutamate (R00986, EC 4.1.3.27). Catalysed by anthranilate synthase component I: HWQ15_20920; anthranilate synthase/phosphoribosyltransferase: trpD.
2. Anthranilate <=> N-(5-Phospho-D-ribosyl)anthranilate. N-(5-Phospho-D-ribosyl)anthranilate + Diphosphate <=> Anthranilate + 5-Phospho-alpha-D-ribose 1-diphosphate (R01073, EC 2.4.2.18). Catalysed by anthranilate synthase/phosphoribosyltransferase: trpD.
3. N-(5-Phospho-D-ribosyl)anthranilate <=> 1-(2-Carboxyphenylamino)-1-deoxy-D-ribulose 5-phosphate (R03509, EC 5.3.1.24). Catalysed by indole-3-glycerol phosphate synthase / phosphoribosylanthranilate isomerase: trpCF (HWQ15_20930).
4. 1-(2-Carboxyphenylamino)-1-deoxy-D-ribulose 5-phosphate <=> Indoleglycerol phosphate. 1-(2-Carboxyphenylamino)-1-deoxy-D-ribulose 5-phosphate <=> Indoleglycerol phosphate + CO2 + H2O (R03508, EC 4.1.1.48). Catalysed by indole-3-glycerol phosphate synthase / phosphoribosylanthranilate isomerase: trpCF.
5. Indoleglycerol phosphate <=> L-Tryptophan. L-Serine + Indoleglycerol phosphate <=> L-Tryptophan + D-Glyceraldehyde 3-phosphate + H2O (R02722, EC 4.2.1.20). Catalysed by tryptophan synthase alpha chain: trpA (HWQ15_20940); tryptophan synthase beta chain: trpB (HWQ15_20935).

[De novo pyrimidine biosynthesis, glutamine (+ PRPP) => UMP (module M00051, complete in this genome)]
1. L-Glutamine <=> Carbamoyl phosphate. 2 ATP + L-Glutamine + HCO3- + H2O <=> 2 ADP + Orthophosphate + L-Glutamate + Carbamoyl phosphate (R00575, EC 6.3.5.5). Catalysed by carbamoyl-phosphate synthase large subunit: carB (HWQ15_11860); carbamoyl-phosphate synthase small subunit: carA (HWQ15_11855).
2. Carbamoyl phosphate <=> N-Carbamoyl-L-aspartate. Carbamoyl phosphate + L-Aspartate <=> Orthophosphate + N-Carbamoyl-L-aspartate (R01397, EC 2.1.3.2). Catalysed by aspartate carbamoyltransferase catalytic subunit: pyrB (HWQ15_10985); aspartate carbamoyltransferase regulatory subunit: pyrI (HWQ15_10980).
3. N-Carbamoyl-L-aspartate <=> (S)-Dihydroorotate. (S)-Dihydroorotate + H2O <=> N-Carbamoyl-L-aspartate (R01993, EC 3.5.2.3). Catalysed by dihydroorotase: HWQ15_10910, pyrC (HWQ15_16565).
4. (S)-Dihydroorotate <=> Orotate. (S)-Dihydroorotate + Quinone <=> Orotate + Hydroquinone (R01868, EC 1.3.5.2). Catalysed by dihydroorotate dehydrogenase: pyrD (HWQ15_16075).
5. Orotate + 5-Phospho-alpha-D-ribose 1-diphosphate <=> Orotidine 5'-phosphate. Orotidine 5'-phosphate + Diphosphate <=> Orotate + 5-Phospho-alpha-D-ribose 1-diphosphate (R01870, EC 2.4.2.10). Catalysed by orotate phosphoribosyltransferase: pyrE (HWQ15_08945).
6. Orotidine 5'-phosphate <=> UMP. Orotidine 5'-phosphate <=> UMP + CO2 (R00965, EC 4.1.1.23). Catalysed by orotidine-5'-phosphate decarboxylase: pyrF (HWQ15_20830).

[Glyoxylate cycle (module M00012, complete in this genome)]
1. Acetyl-CoA + Oxaloacetate <=> Citrate. Reaction R00351 (HWQ15_14845), as in step 1 of module M00009.
2. Citrate <=> cis-Aconitate. Reaction R01325 (acnB, acnA), as in step 2 of module M00009.
3. cis-Aconitate <=> Isocitrate. Reaction R01900 (acnB, acnA), as in step 2 of module M00009.
4. Isocitrate <=> Glyoxylate. Isocitrate <=> Succinate + Glyoxylate (R00479, EC 4.1.3.1). Catalysed by isocitrate/methylisocitrate lyase: aceA (HWQ15_09705).
5. Acetyl-CoA + Glyoxylate <=> (S)-Malate. (S)-Malate + CoA <=> Acetyl-CoA + H2O + Glyoxylate (R00472, EC 2.3.3.9). Catalysed by malate synthase: aceB (HWQ15_09700).
6. (S)-Malate <=> Oxaloacetate. Reaction R00342 (mdh), as in step 10 of module M00009.

[Trehalose biosynthesis, D-glucose-1P => trehalose (module M00565, complete in this genome)]
1. D-Glucose 1-phosphate <=> ADP-glucose. ATP + D-Glucose 1-phosphate <=> Diphosphate + ADP-glucose (R00948, EC 2.7.7.27). Catalysed by glucose-1-phosphate adenylyltransferase: glgC (HWQ15_06405).
2. ADP-glucose <=> Amylose. ADP-glucose + Amylose <=> ADP + Amylose (R02421, EC 2.4.1.21). Catalysed by starch synthase: glgA (HWQ15_06400).
3. Amylose <=> Starch (R02110, EC 2.4.1.18). Catalysed by 1,4-alpha-glucan branching enzyme: glgB (HWQ15_06415).
4. Starch <=> Maltodextrin. Starch + n H2O <=> (n+1) Maltodextrin (R11261, EC 3.2.1.68). Catalysed by isoamylase: glgX (HWQ15_19660).
5. Maltodextrin <=> 1-alpha-D-[(1->4)-alpha-D-Glucosyl](n-1)-alpha-D-glucopyranoside (R01824, EC 5.4.99.15). Catalysed by (1->4)-alpha-D-glucan 1-alpha-D-glucosylmutase: treY (HWQ15_19665).
6. 1-alpha-D-[(1->4)-alpha-D-Glucosyl](n-1)-alpha-D-glucopyranoside <=> alpha,alpha-Trehalose. 1-alpha-D-[(1->4)-alpha-D-Glucosyl](n-1)-alpha-D-glucopyranoside + H2O <=> alpha,alpha-Trehalose + Maltodextrin (R11256, EC 3.2.1.141). Catalysed by maltooligosyltrehalose trehalohydrolase: treZ (HWQ15_19670).

[Pyrimidine deoxyribonucleotide biosynthesis, UDP => dTTP (module M00938, complete in this genome)]
1. UDP <=> dUDP. Reaction R02018 (nrdA, nrdE, nrdB, nrdF), as in step 7 of module M00053.
2. dUDP <=> dUTP. Reaction R02331 (ndk), as in step 8 of module M00053.
3. dUTP <=> dUMP. dUTP + H2O <=> dUMP + Diphosphate (R02100, EC 3.6.1.23). Catalysed by dUTP diphosphatase: dut (HWQ15_08955).
4. dUMP <=> dTMP. dUMP + 5,10-Methylenetetrahydrofolate <=> Dihydrofolate + dTMP (R02101, EC 2.1.1.45). Catalysed by thymidylate synthase: thyA (HWQ15_03510).
5. dTMP <=> dTDP. ATP + dTMP <=> ADP + dTDP (R02094, EC 2.7.4.9). Catalysed by dTMP kinase: HWQ15_16745.
6. dTDP <=> dTTP. ATP + dTDP <=> ADP + dTTP (R02093, EC 2.7.4.6). Catalysed by nucleoside-diphosphate kinase: ndk.

[Ornithine biosynthesis, glutamate => ornithine (module M00028, complete in this genome)]
1. L-Glutamate <=> N-Acetyl-L-glutamate. Acetyl-CoA + L-Glutamate <=> CoA + N-Acetyl-L-glutamate (R00259, EC 2.3.1.1). Catalysed by amino-acid N-acetyltransferase: argA (HWQ15_03465).
2. N-Acetyl-L-glutamate <=> N-Acetyl-L-glutamate 5-phosphate. ATP + N-Acetyl-L-glutamate <=> ADP + N-Acetyl-L-glutamate 5-phosphate (R02649, EC 2.7.2.8). Catalysed by acetylglutamate kinase: argB (HWQ15_07480).
3. N-Acetyl-L-glutamate 5-phosphate <=> N-Acetyl-L-glutamate 5-semialdehyde. N-Acetyl-L-glutamate 5-semialdehyde + Orthophosphate + NADP+ <=> N-Acetyl-L-glutamate 5-phosphate + NADPH + H+ (R03443, EC 1.2.1.38). Catalysed by N-acetyl-gamma-glutamyl-phosphate reductase: argC (HWQ15_07485).
4. N-Acetyl-L-glutamate 5-semialdehyde <=> N-Acetylornithine. N-Acetylornithine + 2-Oxoglutarate <=> N-Acetyl-L-glutamate 5-semialdehyde + L-Glutamate (R02283, EC 2.6.1.11). Catalysed by acetylornithine/N-succinyldiaminopimelate aminotransferase: HWQ15_06160.
5. N-Acetylornithine <=> L-Ornithine. N-Acetylornithine + H2O <=> Acetate + L-Ornithine (R00669, EC 3.5.1.16). Catalysed by acetylornithine deacetylase: argE (HWQ15_07490).

[Guanine ribonucleotide biosynthesis, IMP => GDP,GTP (module M00050, complete in this genome)]
1. IMP <=> Xanthosine 5'-phosphate. IMP + NAD+ + H2O <=> Xanthosine 5'-phosphate + NADH + H+ (R01130, EC 1.1.1.205). Catalysed by IMP dehydrogenase: guaB (HWQ15_01970).
2. Xanthosine 5'-phosphate <=> GMP. ATP + Xanthosine 5'-phosphate + Ammonia <=> AMP + Diphosphate + GMP (R01230, EC 6.3.5.2). Catalysed by GMP synthase (glutamine-hydrolysing): guaA (HWQ15_01965). Alternatively: ATP + Xanthosine 5'-phosphate + L-Glutamine + H2O <=> AMP + Diphosphate + GMP + L-Glutamate (R01231, EC 6.3.5.2). Catalysed by GMP synthase (glutamine-hydrolysing): guaA.
3. GMP <=> GDP. ATP + GMP <=> ADP + GDP (R00332, EC 2.7.4.8). Catalysed by guanylate kinase: gmk (HWQ15_08850).
4. GDP <=> GTP. ATP + GDP <=> ADP + GTP (R00330, EC 2.7.4.6). Catalysed by nucleoside-diphosphate kinase: ndk.

[Pyrimidine ribonucleotide biosynthesis, UMP => UDP/UTP,CDP/CTP (module M00052, complete in this genome)]
1. UMP <=> UDP. ATP + UMP <=> ADP + UDP (R00158, EC 2.7.4.22). Catalysed by uridylate kinase: pyrH (HWQ15_12490).
2. UDP <=> UTP. ATP + UDP <=> ADP + UTP (R00156, EC 2.7.4.6). Catalysed by nucleoside-diphosphate kinase: ndk.
3. UTP <=> CTP. ATP + UTP + Ammonia <=> ADP + Orthophosphate + CTP (R00571, EC 6.3.4.2). Catalysed by CTP synthase: pyrG (HWQ15_03315). Alternatively: ATP + UTP + L-Glutamine + H2O <=> ADP + Orthophosphate + CTP + L-Glutamate (R00573, EC 6.3.4.2). Catalysed by CTP synthase: pyrG.
4. CTP <=> CDP. ATP + CDP <=> ADP + CTP (R00570, EC 2.7.4.6). Catalysed by nucleoside-diphosphate kinase: ndk.

[Glucuronate degradation, glucuronate => pyruvate + glyceraldehyde-3P (module M00061, complete in this genome)]
1. D-Glucuronate <=> D-Fructuronate (R01482, EC 5.3.1.12). Catalysed by glucuronate isomerase: uxaC (HWQ15_04850).
2. D-Fructuronate <=> D-Mannonate. D-Mannonate + NAD+ <=> D-Fructuronate + NADH + H+ (R02454, EC 1.1.1.57). Catalysed by fructuronate reductase: HWQ15_18750.
3. D-Mannonate <=> 2-Dehydro-3-deoxy-D-gluconate. D-Mannonate <=> 2-Dehydro-3-deoxy-D-gluconate + H2O (R05606, EC 4.2.1.8). Catalysed by mannonate dehydratase: uxuA (HWQ15_00510); mannonate dehydratase: HWQ15_18735.
4. 2-Dehydro-3-deoxy-D-gluconate <=> 2-Dehydro-3-deoxy-6-phospho-D-gluconate. ATP + 2-Dehydro-3-deoxy-D-gluconate <=> ADP + 2-Dehydro-3-deoxy-6-phospho-D-gluconate (R01541, EC 2.7.1.45). Catalysed by 2-dehydro-3-deoxygluconokinase: HWQ15_07000, HWQ15_09440.
5. 2-Dehydro-3-deoxy-6-phospho-D-gluconate <=> Pyruvate + D-Glyceraldehyde 3-phosphate. 2-Dehydro-3-deoxy-6-phospho-D-gluconate <=> D-Glyceraldehyde 3-phosphate + Pyruvate (R05605, EC 4.1.2.14). Catalysed by 2-dehydro-3-deoxyphosphogluconate aldolase / (4S)-4-hydroxy-2-oxoglutarate aldolase: kdgA (HWQ15_21800).

[ADP-LDmanHep biosynthesis, sedoheptulose-7P => ADP-LDmanHep (module M00064, complete in this genome)]
1. Sedoheptulose 7-phosphate <=> D-glycero-beta-D-manno-Heptose 7-phosphate (R05645, EC 5.3.1.28). Catalysed by D-sedoheptulose 7-phosphate isomerase: lpcA (HWQ15_12770).
2. D-glycero-beta-D-manno-Heptose 7-phosphate <=> D-glycero-beta-D-manno-Heptose 1,7-bisphosphate. ATP + D-glycero-beta-D-manno-Heptose 7-phosphate <=> ADP + D-glycero-beta-D-manno-Heptose 1,7-bisphosphate (R05646, EC 2.7.1.167). Catalysed by D-beta-D-heptose 7-phosphate kinase / D-beta-D-heptose 1-phosphate adenosyltransferase: hldE (HWQ15_04610).
3. D-glycero-beta-D-manno-Heptose 1,7-bisphosphate <=> D-glycero-beta-D-manno-Heptose 1-phosphate. D-glycero-beta-D-manno-Heptose 1,7-bisphosphate + H2O <=> D-glycero-beta-D-manno-Heptose 1-phosphate + Orthophosphate (R05647, EC 3.1.3.82). Catalysed by D-glycero-D-manno-heptose 1,7-bisphosphate phosphatase: gmhB (HWQ15_12635).
4. D-glycero-beta-D-manno-Heptose 1-phosphate <=> ADP-D-glycero-beta-D-manno-heptose. ATP + D-glycero-beta-D-manno-Heptose 1-phosphate <=> Diphosphate + ADP-D-glycero-beta-D-manno-heptose (R05644, EC 2.7.7.70). Catalysed by D-beta-D-heptose 7-phosphate kinase / D-beta-D-heptose 1-phosphate adenosyltransferase: hldE.
5. ADP-D-glycero-beta-D-manno-heptose <=> ADP-L-glycero-beta-D-manno-heptose (R05176, EC 5.1.3.20). Catalysed by ADP-L-glycero-D-manno-heptose 6-epimerase: rfaD (HWQ15_09050).

[Pantothenate biosynthesis, valine/L-aspartate => pantothenate (module M00119, complete in this genome)]
1. L-Valine <=> 3-Methyl-2-oxobutanoic acid. Reaction R01214 (ilvE), as in step 5 of module M00019.
2. 3-Methyl-2-oxobutanoic acid <=> 2-Dehydropantoate. 5,10-Methylenetetrahydrofolate + 3-Methyl-2-oxobutanoic acid + H2O <=> Tetrahydrofolate + 2-Dehydropantoate (R01226, EC 2.1.2.11). Catalysed by 3-methyl-2-oxobutanoate hydroxymethyltransferase: panB (HWQ15_12350).
3. 2-Dehydropantoate <=> (R)-Pantoate. (R)-Pantoate + NADP+ <=> 2-Dehydropantoate + NADPH + H+ (R02472, EC 1.1.1.169). Catalysed by 2-dehydropantoate 2-reductase: panE (HWQ15_13390), HWQ15_14075.
4. New starting compound: L-Aspartate <=> beta-Alanine. L-Aspartate <=> beta-Alanine + CO2 (R00489, EC 4.1.1.11). Catalysed by aspartate 1-decarboxylase: panD (HWQ15_12340).
5. (R)-Pantoate + beta-Alanine <=> Pantothenate. ATP + (R)-Pantoate + beta-Alanine <=> AMP + Diphosphate + Pantothenate (R02473, EC 6.3.2.1). Catalysed by pantoate--beta-alanine ligase: panC (HWQ15_12345).

[Coenzyme A biosynthesis, pantothenate => CoA (module M00120, complete in this genome)]
1. Pantothenate <=> D-4'-Phosphopantothenate. ATP + Pantothenate <=> ADP + D-4'-Phosphopantothenate (R03018, EC 2.7.1.33). Catalysed by type I pantothenate kinase: coaA (HWQ15_09520).
2. D-4'-Phosphopantothenate <=> (R)-4'-Phosphopantothenoyl-L-cysteine. CTP + D-4'-Phosphopantothenate + L-Cysteine <=> CMP + Diphosphate + (R)-4'-Phosphopantothenoyl-L-cysteine (R04231, EC 6.3.2.5). Catalysed by phosphopantothenoylcysteine decarboxylase / phosphopantothenate---cysteine ligase: coaBC (HWQ15_08960).
3. (R)-4'-Phosphopantothenoyl-L-cysteine <=> Pantetheine 4'-phosphate. (R)-4'-Phosphopantothenoyl-L-cysteine <=> Pantetheine 4'-phosphate + CO2 (R03269, EC 4.1.1.36). Catalysed by phosphopantothenoylcysteine decarboxylase / phosphopantothenate---cysteine ligase: coaBC.
4. Pantetheine 4'-phosphate <=> Dephospho-CoA. ATP + Pantetheine 4'-phosphate <=> Diphosphate + Dephospho-CoA (R03035, EC 2.7.7.3). Catalysed by pantetheine-phosphate adenylyltransferase: coaD (HWQ15_08985).
5. Dephospho-CoA <=> CoA. ATP + Dephospho-CoA <=> ADP + CoA (R00130, EC 2.7.1.24). Catalysed by dephospho-CoA kinase: coaE (HWQ15_12150).

[Biotin biosynthesis, pimeloyl-ACP/CoA => biotin (module M00123, complete in this genome)]
1. Pimeloyl-[acyl-carrier protein] <=> 8-Amino-7-oxononanoate. Pimeloyl-[acyl-carrier protein] + L-Alanine <=> 8-Amino-7-oxononanoate + Acyl-carrier protein + CO2 (R10124, EC 2.3.1.47). Catalysed by 8-amino-7-oxononanoate synthase: bioF (HWQ15_15120).
2. New starting compound: Pimeloyl-CoA <=> 8-Amino-7-oxononanoate. Pimeloyl-CoA + L-Alanine <=> 8-Amino-7-oxononanoate + CoA + CO2 (R03210, EC 2.3.1.47). Catalysed by 8-amino-7-oxononanoate synthase: bioF.
3. 8-Amino-7-oxononanoate <=> 7,8-Diaminononanoate. S-Adenosyl-L-methionine + 8-Amino-7-oxononanoate <=> S-Adenosyl-4-methylthio-2-oxobutanoate + 7,8-Diaminononanoate (R03231, EC 2.6.1.62). Catalysed by adenosylmethionine---8-amino-7-oxononanoate aminotransferase: bioA (HWQ15_15110).
4. 7,8-Diaminononanoate <=> Dethiobiotin. ATP + 7,8-Diaminononanoate + CO2 <=> ADP + Orthophosphate + Dethiobiotin (R03182, EC 6.3.3.3). Catalysed by dethiobiotin synthetase: bioD (HWQ15_15130), bioD (HWQ15_18630).
5. Dethiobiotin <=> Biotin. Dethiobiotin + Sulfur donor + 2 S-Adenosyl-L-methionine + 2 e- + 2 H+ <=> Biotin + 2 L-Methionine + 2 5'-Deoxyadenosine (R01078, EC 2.8.1.6). Catalysed by biotin synthase: bioB (HWQ15_15115).

[Homoprotocatechuate degradation, homoprotocatechuate => 2-oxohept-3-enedioate (module M00533, complete in this genome)]
1. 3,4-Dihydroxyphenylacetate <=> 2-Hydroxy-5-carboxymethylmuconate semialdehyde. 3,4-Dihydroxyphenylacetate + Oxygen <=> 2-Hydroxy-5-carboxymethylmuconate semialdehyde (R03303, EC 1.13.11.15). Catalysed by 3,4-dihydroxyphenylacetate 2,3-dioxygenase: hpaD (HWQ15_11460).
2. 2-Hydroxy-5-carboxymethylmuconate semialdehyde <=> 5-Carboxymethyl-2-hydroxymuconate. 2-Hydroxy-5-carboxymethylmuconate semialdehyde + NAD+ + H2O <=> 5-Carboxymethyl-2-hydroxymuconate + NADH + H+ (R04418, EC 1.2.1.60). Catalysed by 5-carboxymethyl-2-hydroxymuconic-semialdehyde dehydrogenase: hpaE (HWQ15_11465).
3. 5-Carboxymethyl-2-hydroxymuconate <=> 5-Carboxy-2-oxohept-3-enedioate (R04379, EC 5.3.3.10). Catalysed by 5-carboxymethyl-2-hydroxymuconate isomerase: HWQ15_11455.
4. 5-Carboxy-2-oxohept-3-enedioate <=> 2-Hydroxyhepta-2,4-dienedioate. 5-Carboxy-2-oxohept-3-enedioate <=> 2-Hydroxyhepta-2,4-dienedioate + CO2 (R04380, EC 4.1.1.68). Catalysed by 5-oxopent-3-ene-1,2,5-tricarboxylate decarboxylase / 2-hydroxyhepta-2,4-diene-1,7-dioate isomerase: HWQ15_11470.
5. 2-Hydroxyhepta-2,4-dienedioate <=> 2-Oxohept-3-enedioate. 2-Oxohept-3-enedioate <=> 2-Hydroxyhepta-2,4-dienedioate (R04134, EC 5.3.3.-). Catalysed by 5-oxopent-3-ene-1,2,5-tricarboxylate decarboxylase / 2-hydroxyhepta-2,4-diene-1,7-dioate isomerase: HWQ15_11470.

[Ascorbate degradation, ascorbate => D-xylulose-5P (module M00550, complete in this genome)]
1. Ascorbate <=> L-Ascorbate 6-phosphate. Protein N(pi)-phospho-L-histidine + Ascorbate <=> Protein histidine + L-Ascorbate 6-phosphate (R07671, EC 2.7.1.194). Catalysed by ascorbate PTS system EIIA or EIIAB component: HWQ15_00935, ulaC (HWQ15_10655); ascorbate PTS system EIIB component: HWQ15_00930, ulaB (HWQ15_10650); ascorbate PTS system EIIC component: HWQ15_00925, ulaA (HWQ15_10645).
2. L-Ascorbate 6-phosphate <=> 3-Dehydro-L-gulonate 6-phosphate. L-Ascorbate 6-phosphate + H2O <=> 3-Dehydro-L-gulonate 6-phosphate (R07677, EC 3.1.1.-). Catalysed by L-ascorbate 6-phosphate lactonase: ulaG (HWQ15_10640).
3. 3-Dehydro-L-gulonate 6-phosphate <=> L-Xylulose 5-phosphate. 3-Dehydro-L-gulonate 6-phosphate + H+ <=> L-Xylulose 5-phosphate + CO2 (R07125, EC 4.1.1.85). Catalysed by 3-dehydro-L-gulonate-6-phosphate decarboxylase: ulaD (HWQ15_07230), ulaD (HWQ15_10660).
4. L-Xylulose 5-phosphate <=> L-Ribulose 5-phosphate. L-Ribulose 5-phosphate <=> L-Xylulose 5-phosphate (R03244, EC 5.1.3.22). Catalysed by L-ribulose-5-phosphate 3-epimerase: HWQ15_07235, HWQ15_10665.
5. L-Ribulose 5-phosphate <=> D-Xylulose 5-phosphate (R05850, EC 5.1.3.4). Catalysed by L-ribulose-5-phosphate 4-epimerase: araD (HWQ15_07240), HWQ15_10670, araD (HWQ15_11940).

[Galactonate degradation, De Ley-Doudoroff pathway, galactonate => glycerate-3P (module M00552, complete in this genome)]
1. D-Galactonate <=> 2-Dehydro-3-deoxy-D-galactonate. D-Galactonate <=> 2-Dehydro-3-deoxy-D-galactonate + H2O (R03033, EC 4.2.1.6). Catalysed by galactonate dehydratase: dgoD (HWQ15_08230).
2. 2-Dehydro-3-deoxy-D-galactonate <=> 2-Dehydro-3-deoxy-6-phospho-D-galactonate. ATP + 2-Dehydro-3-deoxy-D-galactonate <=> ADP + 2-Dehydro-3-deoxy-6-phospho-D-galactonate (R03387, EC 2.7.1.58). Catalysed by 2-dehydro-3-deoxygalactonokinase: HWQ15_08220.
3. 2-Dehydro-3-deoxy-6-phospho-D-galactonate <=> D-Glyceraldehyde 3-phosphate. 2-Dehydro-3-deoxy-6-phospho-D-galactonate <=> Pyruvate + D-Glyceraldehyde 3-phosphate (R01064, EC 4.1.2.21). Catalysed by 2-dehydro-3-deoxyphosphogalactonate aldolase: HWQ15_08225.
4. D-Glyceraldehyde 3-phosphate <=> 3-Phospho-D-glyceroyl phosphate. Reaction R01061 (gapA, gap), as in step 6 of module M00001.
5. 3-Phospho-D-glyceroyl phosphate <=> 3-Phospho-D-glycerate. Reaction R01512 (pgk), as in step 7 of module M00001.

[Galacturonate degradation, bacteria, galacturonate => pyruvate + glyceraldehyde-3P (module M00631, complete in this genome)]
1. D-Galacturonate <=> D-Tagaturonate (R01983, EC 5.3.1.12). Catalysed by glucuronate isomerase: uxaC.
2. D-Tagaturonate <=> D-Altronate. D-Altronate + NAD+ <=> D-Tagaturonate + NADH + H+ (R02555, EC 1.1.1.58). Catalysed by tagaturonate reductase: HWQ15_19460.
3. D-Altronate <=> 2-Dehydro-3-deoxy-D-gluconate. D-Altronate <=> 2-Dehydro-3-deoxy-D-gluconate + H2O (R01540, EC 4.2.1.7). Catalysed by altronate hydrolase: HWQ15_04845.
4. 2-Dehydro-3-deoxy-D-gluconate <=> 2-Dehydro-3-deoxy-6-phospho-D-gluconate. Reaction R01541 (HWQ15_07000, HWQ15_09440), as in step 4 of module M00061.
5. 2-Dehydro-3-deoxy-6-phospho-D-gluconate <=> Pyruvate + D-Glyceraldehyde 3-phosphate. Reaction R05605 (kdgA), as in step 5 of module M00061.

[Arginine succinyltransferase pathway, arginine => glutamate (module M00879, complete in this genome)]
1. L-Arginine <=> N2-Succinyl-L-arginine. Succinyl-CoA + L-Arginine <=> CoA + N2-Succinyl-L-arginine (R00832, EC 2.3.1.109). Catalysed by arginine N-succinyltransferase: astA (HWQ15_17155).
2. N2-Succinyl-L-arginine <=> N2-Succinyl-L-ornithine. N2-Succinyl-L-arginine + 2 H2O <=> N2-Succinyl-L-ornithine + CO2 + 2 Ammonia (R04189, EC 3.5.3.23). Catalysed by succinylarginine dihydrolase: astB (HWQ15_17165).
3. N2-Succinyl-L-ornithine <=> N-Succinyl-L-glutamate 5-semialdehyde. N2-Succinyl-L-ornithine + 2-Oxoglutarate <=> N-Succinyl-L-glutamate 5-semialdehyde + L-Glutamate (R04217, EC 2.6.1.81). Catalysed by succinylornithine aminotransferase: HWQ15_17150.
4. N-Succinyl-L-glutamate 5-semialdehyde <=> N-Succinyl-L-glutamate. N-Succinyl-L-glutamate 5-semialdehyde + NAD+ + H2O <=> N-Succinyl-L-glutamate + NADH + H+ (R05049, EC 1.2.1.71). Catalysed by succinylglutamic semialdehyde dehydrogenase: astD (HWQ15_17160).
5. N-Succinyl-L-glutamate <=> L-Glutamate. N-Succinyl-L-glutamate + H2O <=> L-Glutamate + Succinate (R00411, EC 3.5.1.96). Catalysed by succinylglutamate desuccinylase: astE (HWQ15_17170).

[Molybdenum cofactor biosynthesis, GTP => molybdenum cofactor (module M00880, complete in this genome)]
1. GTP <=> (8S)-3',8-Cyclo-7,8-dihydroguanosine 5'-triphosphate. GTP + S-Adenosyl-L-methionine + Reduced acceptor <=> (8S)-3',8-Cyclo-7,8-dihydroguanosine 5'-triphosphate + 5'-Deoxyadenosine + L-Methionine + Acceptor (R09394, EC 4.1.99.22). Catalysed by GTP 3',8-cyclase: moaA (HWQ15_15150).
2. (8S)-3',8-Cyclo-7,8-dihydroguanosine 5'-triphosphate <=> Precursor Z. (8S)-3',8-Cyclo-7,8-dihydroguanosine 5'-triphosphate + H2O <=> Precursor Z + Diphosphate (R11372, EC 4.6.1.17). Catalysed by cyclic pyranopterin monophosphate synthase: moaC (HWQ15_15160).
3. Precursor Z <=> Molybdopterin. Precursor Z + 2 Thiocarboxy-[sulfur-carrier protein] <=> Molybdopterin + 2 Sulfur-carrier protein (R09395, EC 2.8.1.12). Catalysed by molybdopterin synthase catalytic subunit: moaE (HWQ15_15170).
4. Molybdopterin <=> Adenylated molybdopterin. ATP + Molybdopterin <=> Diphosphate + Adenylated molybdopterin (R09726, EC 2.7.7.75). Catalysed by molybdopterin adenylyltransferase: moaB (HWQ15_15155); molybdopterin adenylyltransferase: mog (HWQ15_11780).
5. Adenylated molybdopterin <=> Molybdoenzyme molybdenum cofactor. Adenylated molybdopterin + Molybdate <=> Molybdoenzyme molybdenum cofactor + AMP + H2O (R09735, EC 2.10.1.1). Catalysed by molybdopterin molybdotransferase: moeA (HWQ15_15430).

[Pyrimidine degradation, uracil => 3-hydroxypropanoate (module M00939, complete in this genome)]
1. Uracil <=> (Z)-3-Ureidoacrylate peracid. Uracil + Reduced FMN + Oxygen <=> (Z)-3-Ureidoacrylate peracid + FMN (R09936, EC 1.14.99.46). Catalysed by pyrimidine oxygenase: rutA (HWQ15_16315); flavin reductase: rutF (HWQ15_16290).
2. (Z)-3-Ureidoacrylate peracid <=> (Z)-3-Peroxyaminoacrylate. (Z)-3-Ureidoacrylate peracid + H2O <=> (Z)-3-Peroxyaminoacrylate + Carbamate (R09947, EC 3.5.1.110). Catalysed by ureidoacrylate peracid hydrolase: rutB (HWQ15_16310).
3. (Z)-3-Peroxyaminoacrylate <=> Aminoacrylate (R09982). Catalysed by aminoacrylate peracid reductase: rutC (HWQ15_16305).
4. Aminoacrylate <=> 3-Oxopropanoate. Aminoacrylate + H2O <=> 3-Oxopropanoate + Ammonia (R09983, EC 3.5.1.-). Catalysed by aminoacrylate hydrolase: rutD (HWQ15_16300).
5. 3-Oxopropanoate <=> 3-Hydroxypropanoate. 3-Hydroxypropanoate + NADP+ <=> 3-Oxopropanoate + NADPH + H+ (R09289, EC 1.1.1.-). Catalysed by 3-hydroxypropanoate dehydrogenase: HWQ15_16295; 3-hydroxy acid dehydrogenase / malonic semialdehyde reductase: ydfG (HWQ15_18770).

[Adenine ribonucleotide biosynthesis, IMP => ADP,ATP (module M00049, complete in this genome)]
1. IMP <=> N6-(1,2-Dicarboxyethyl)-AMP. GTP + IMP + L-Aspartate <=> GDP + Orthophosphate + N6-(1,2-Dicarboxyethyl)-AMP (R01135, EC 6.3.4.4). Catalysed by adenylosuccinate synthase: HWQ15_10585.
2. N6-(1,2-Dicarboxyethyl)-AMP <=> AMP. N6-(1,2-Dicarboxyethyl)-AMP <=> Fumarate + AMP (R01083, EC 4.3.2.2). Catalysed by adenylosuccinate lyase: purB.
3. AMP <=> ADP. ATP + AMP <=> 2 ADP (R00127, EC 2.7.4.3). Catalysed by adenylate kinase: adk (HWQ15_13730).
4. ADP <=> ATP. ATP + NDP <=> ADP + Nucleoside triphosphate (R00331, EC 2.7.4.6). Catalysed by nucleoside-diphosphate kinase: ndk.

[Polyamine biosynthesis, arginine => agmatine => putrescine => spermidine (module M00133, complete in this genome)]
1. L-Arginine <=> Agmatine. L-Arginine <=> Agmatine + CO2 (R00566, EC 4.1.1.19). Catalysed by arginine decarboxylase: speA (HWQ15_04095).
2. Agmatine <=> Putrescine. Agmatine + H2O <=> Putrescine + Urea (R01157, EC 3.5.3.11). Catalysed by agmatinase: speB (HWQ15_04090).
3. New starting compound: S-Adenosyl-L-methionine <=> S-Adenosylmethioninamine. Reaction R00178 (speD), as in step 2 of module M00034.
4. S-Adenosylmethioninamine + Putrescine <=> Spermidine. Reaction R01920 (speE), as in step 3 of module M00034.

[CMP-KDO biosynthesis, ribulose-5P => CMP-KDO (module M00063, complete in this genome)]
1. D-Ribulose 5-phosphate <=> D-Arabinose 5-phosphate. D-Arabinose 5-phosphate <=> D-Ribulose 5-phosphate (R01530, EC 5.3.1.13). Catalysed by arabinose-5-phosphate isomerase: kdsD (HWQ15_05370).
